One subsystem of SRR9274718.asm1 (Gibbons-Lab/2021_microbiome_course_data), a genome-scale metabolic model of an organism or community that the file does not name: 3 reactions and 4 genes.
The model file names no subsystems; reactions are grouped by the subsystem or pathway that their identifiers have in BiGG, VMH, KEGG or MetaCyc, so a group may be only a fragment of its pathway.

1. 1,3-propanediol dehydrogenase, EC 1.1.1.202
   3-Hydroxypropanal + H+ + NADH ⇌ 1,3-Propanediol + NAD+  (cytosol)
   Genes: k141_6_137

2. Fumarate reductase / succinate dehydrogenase (irreversible) (periplasmic, membrane potential dissipating)
   2 H+ [periplasm] + Menaquinone 8 [cytosol] + Succinate [cytosol] → Fumarate [cytosol] + 2 H+ [cytosol] + Menaquinol 8 [cytosol]
   Genes: k141_39_31 and k141_39_32

3. Pyruvate,phosphate dikinase., EC 2.7.9.1
   ATP + Phosphate + Pyruvate → AMP + H+ + Phosphoenolpyruvate + Diphosphate  (cytosol)
   Genes: k141_6_363

Subsystem: Central Metabolism